Pyruvate metabolism in an organism or community that the file does not name
Subsystem of model_Cauris2020 (icakin/Candidas), a genome-scale metabolic model of an organism or community that the file does not name. It holds 31 reactions and 34 genes.

- C00001 + C00024_Acetyl-CoA ⇌ C00033_Acetate + C00010_CoA in the mitochondria. Acetyl-CoA + H2O <=> CoA + Acetate (EC 3.1.2.1), encoded by XP_025341137.1 or XP_025342529.1.
- C00001 + C00084_Acetaldehyde + C00006_NADP+ ⇌ C00005_NADPH + C00033_Acetate + C00080_H+ in the mitochondria. Acetaldehyde + NADP+ + H2O <=> Acetate + NADPH + H+ (EC 1.2.1.5), no gene assigned.
- C00002_ATP + C00080_H+ + C00288_HCO3- + C00022_Pyruvate ⇌ C00008_ADP + C00009_Orthophosphate + C00036_Oxaloacetate in the mitochondria. ATP + Pyruvate + H+ + HCO3- <=> Orthophosphate + ADP + Oxaloacetate (EC 6.4.1.1), encoded by XP_025342524.1.
- C00149_(S)-Malate + C00003_NAD+ ⇌ C00080_H+ + C00036_Oxaloacetate + C00004_NADH in the mitochondria. NAD+ + (S)-Malate <=> NADH + Oxaloacetate + H+ (EC 1.1.1.37), encoded by XP_025339631.1.
- C00036_Oxaloacetate → C00011 + C00022_Pyruvate in the mitochondria. Oxaloacetate => Pyruvate + CO2 (EC 1.1.1.38), encoded by XP_025340417.1 or XP_025340439.1 or XP_025341008.1 or XP_025341358.1 or XP_025342797.1.
- C00022_Pyruvate + C00068_Thiamin diphosphate ⇌ C00011 + C05125_2-(alpha-Hydroxyethyl)thiamine diphosphate in the mitochondria. 2-(alpha-Hydroxyethyl)thiamine diphosphate + CO2 <=> Pyruvate + Thiamin diphosphate (EC 1.2.4.1), encoded by XP_025339759.1 or XP_025341159.1 or XP_025341626.1 or XP_025342530.1 or XP_025343139.1 or XP_025343925.1.
- C00002_ATP + C00080_H+ + C00288_HCO3- + C00024_Acetyl-CoA → C00008_ADP + C00083_Malonyl-CoA + C00009_Orthophosphate in the mitochondria. ATP + Acetyl-CoA + H+ + HCO3- => Orthophosphate + ADP + Malonyl-CoA (EC 6.4.1.2), encoded by XP_025339867.1.
- C00003_NAD+ + C00149_(S)-Malate ⇌ C00036_Oxaloacetate + C00004_NADH + C00080_H+ in the cytoplasmic. NAD+ + (S)-Malate <=> NADH + Oxaloacetate + H+ (EC 1.1.1.37, 1.1.1.299), encoded by XP_025339631.1.
- C00937_(R)-Lactaldehyde + C00003_NAD+ ⇌ C00004_NADH + C00080_H+ + C00546_Methylglyoxal in the cytoplasmic. (R)-Lactaldehyde + NAD+ <=> Methylglyoxal + NADH + H+ (EC 1.1.1.78), encoded by XP_025340417.1 or XP_025340439.1 or XP_025341008.1 or XP_025341358.1.
- C00084_Acetaldehyde + C00006_NADP+ + C00001 ⇌ C00005_NADPH + C00080_H+ + C00033_Acetate in the cytoplasmic. Acetaldehyde + NADP+ + H2O <=> Acetate + NADPH + H+ (EC 1.2.1.4), no gene assigned.
- C00024_Acetyl-CoA + C00001 ⇌ C00010_CoA + C00033_Acetate in the cytoplasmic. Acetyl-CoA + H2O <=> CoA + Acetate (EC 3.1.2.1), encoded by XP_025341137.1 or XP_025342529.1.
- C05993_Acetyl adenylate + C00010_CoA ⇌ C00024_Acetyl-CoA + C00020_AMP in the cytoplasmic. Acetyl adenylate + CoA <=> AMP + Acetyl-CoA (EC 6.2.1.1), encoded by XP_025340510.1 or XP_025342973.1.
- C00024_Acetyl-CoA + C00026_2-Oxoglutarate + C00001 → C00010_CoA + C01251_(R)-2-Hydroxybutane-1,2,4-tricarboxylate in the cytoplasmic. (R)-2-Hydroxybutane-1,2,4-tricarboxylate + CoA => Acetyl-CoA + H2O + 2-Oxoglutarate, encoded by XP_025342007.1 or XP_025343668.1.
- C00024_Acetyl-CoA + C00002_ATP + C00080_H+ + C00288_HCO3- → C00008_ADP + C00009_Orthophosphate + C00083_Malonyl-CoA in the cytoplasmic. ATP + Acetyl-CoA + H+ + HCO3- => Orthophosphate + ADP + Malonyl-CoA (EC 6.4.1.2), encoded by XP_025339867.1.
- C00008_ADP + C00074_Phosphoenolpyruvate → C00002_ATP + C00022_Pyruvate in the cytoplasmic. ADP + Phosphoenolpyruvate => ATP + Pyruvate (EC 2.7.1.40), encoded by XP_025340747.1.
- C00002_ATP + C00033_Acetate → C05993_Acetyl adenylate + C00013_Diphosphate in the cytoplasmic. ATP + Acetate => Diphosphate + Acetyl adenylate (EC 6.2.1.1), encoded by XP_025340510.1 or XP_025342973.1.
- C00036_Oxaloacetate + C00002_ATP → C00008_ADP + C00074_Phosphoenolpyruvate + C00011 in the cytoplasmic. ATP + Oxaloacetate => ADP + Phosphoenolpyruvate + CO2 (EC 5.1.1.24), encoded by XP_025341195.1.
- C00068_Thiamin diphosphate + C00022_Pyruvate ⇌ C05125_2-(alpha-Hydroxyethyl)thiamine diphosphate + C00011 in the cytoplasmic. 2-(alpha-Hydroxyethyl)thiamine diphosphate + CO2 <=> Pyruvate + Thiamin diphosphate (EC 4.1.1.1), encoded by XP_025339759.1 or XP_025341159.1 or XP_025341626.1 or XP_025342530.1 or XP_025343139.1 or XP_025343925.1.
- 2 C00125_Ferricytochrome c + C00256_(R)-Lactate ⇌ 2 C00126_Ferrocytochrome c + C00022_Pyruvate + 2 C00080_H+ in the cytoplasmic. (R)-Lactate + 2 Ferricytochrome c <=> Pyruvate + 2 Ferrocytochrome c + 2 H+ (EC 1.1.2.3), encoded by XP_025340672.1 or XP_025341036.1.
- 2 C00024_Acetyl-CoA → C00010_CoA + C00332_Acetoacetyl-CoA in the cytoplasmic. 2 Acetyl-CoA => CoA + Acetoacetyl-CoA (EC 2.3.1.9, 2.3.1.16), encoded by XP_025343189.1 or XP_025344328.1.
- C03451_(R)-S-Lactoylglutathione ⇌ C00051_Glutathione + C00546_Methylglyoxal in the cytoplasmic. (R)-S-Lactoylglutathione <=> Glutathione + Methylglyoxal (EC 3.5.1.33), encoded by XP_025341095.1.
- C00036_Oxaloacetate → C00022_Pyruvate + C00011 in the cytoplasmic. Oxaloacetate => Pyruvate + CO2 (EC 1.1.1.40), encoded by XP_025340417.1 or XP_025340439.1 or XP_025341008.1 or XP_025341358.1 or XP_025342797.1.
- C00001 + C00003_NAD+ + C00084_Acetaldehyde → C00033_Acetate + C00080_H+ + C00004_NADH in the mitochondria. Acetaldehyde + NAD+ + H2O => Acetate + NADH + H+ (EC 1.2.1.5, 1.2.1.3), encoded by XP_025340335.1 or XP_025343288.1 or XP_025343693.1.
- C00149_(S)-Malate ⇌ C00122_Fumarate + C00001 in the cytoplasmic. (S)-Malate <=> Fumarate + H2O (EC 4.2.1.2), encoded by XP_025344070.1.
- C03451_(R)-S-Lactoylglutathione + C00001 → C00051_Glutathione + C00256_(R)-Lactate in the cytoplasmic. (R)-S-Lactoylglutathione + H2O => Glutathione + (R)-Lactate (EC 3.1.2.6), encoded by XP_025339554.1.
- C00084_Acetaldehyde + C00003_NAD+ + C00001 → C00004_NADH + C00080_H+ + C00033_Acetate in the cytoplasmic. Acetaldehyde + NAD+ + H2O => Acetate + NADH + H+ (EC 1.2.1.3), encoded by XP_025340335.1 or XP_025343288.1 or XP_025343693.1.
- C00048_Glyoxylate + C00001 + C00024_Acetyl-CoA → C00149_(S)-Malate + C00010_CoA in the peroxisome. H2O + Acetyl-CoA + Glyoxylate => CoA + (S)-Malate (EC 2.3.3.9), encoded by XP_025341421.1.
- C00003_NAD+ + C00149_(S)-Malate ⇌ C00036_Oxaloacetate + C00004_NADH + C00080_H+ in the peroxisome. NAD+ + (S)-Malate <=> NADH + Oxaloacetate + H+ (EC 1.1.1.37), encoded by XP_025339631.1.
- C00003_NAD+ + C00149_(S)-Malate → C00004_NADH + C00022_Pyruvate + C00080_H+ + C00011 in the cytoplasmic. (S)-Malate + NAD+ => Pyruvate + CO2 + NADH + H+ (EC 1.1.1.39), encoded by XP_025342797.1.
- C00149_(S)-Malate + C00003_NAD+ → C00011 + C00080_H+ + C00022_Pyruvate + C00004_NADH in the mitochondria. (S)-Malate + NAD+ => Pyruvate + CO2 + NADH + H+ (EC 1.1.1.38), encoded by XP_025342797.1.
- C00001 + C00141_3-Methyl-2-oxobutanoic acid + C00024_Acetyl-CoA → C02504_alpha-Isopropylmalate + C00010_CoA in the mitochondria. Acetyl-CoA + 3-Methyl-2-oxobutanoic acid + H2O => alpha-Isopropylmalate + CoA (EC 2.3.3.13), encoded by XP_025344135.1.

Genes: XP_025341137.1, XP_025342529.1, XP_025342524.1, XP_025339554.1, XP_025340510.1, XP_025342973.1, XP_025339759.1, XP_025341159.1, XP_025341626.1, XP_025342530.1, XP_025343139.1, XP_025343925.1, XP_025341195.1, XP_025340335.1, XP_025343288.1, XP_025343693.1, XP_025339631.1, XP_025344070.1, XP_025342007.1, XP_025343668.1, XP_025340417.1, XP_025340439.1, XP_025341008.1, XP_025341358.1, XP_025342797.1, XP_025341421.1, XP_025341095.1, XP_025339867.1, XP_025340672.1, XP_025341036.1, XP_025343189.1, XP_025344328.1, XP_025340747.1, XP_025344135.1